# Metabolic pathways - Corynebacterium testudinoris (part 2 of 6)
KEGG pathway cted01100
Organism: Corynebacterium testudinoris (Prokaryotes > Bacteria > Actinomycetota > Corynebacterium)
Projected from a reference pathway through KEGG orthologs, so not all of it need apply to this organism.

## Lysine biosynthesis, succinyl-DAP pathway, aspartate => lysine (module M00016, complete in this genome)
Step 3: L-Aspartate 4-semialdehyde <=> (2S,4S)-4-Hydroxy-2,3,4,5-tetrahydrodipicolinate. L-Aspartate 4-semialdehyde + Pyruvate <=> (2S,4S)-4-Hydroxy-2,3,4,5-tetrahydrodipicolinate + H2O (R10147, EC 4.3.3.7). Catalysed by 4-hydroxy-tetrahydrodipicolinate synthase: dapA (CTEST_07940), dapA1 (CTEST_11460).
Step 4: (2S,4S)-4-Hydroxy-2,3,4,5-tetrahydrodipicolinate <=> 2,3,4,5-Tetrahydrodipicolinate. 2,3,4,5-Tetrahydrodipicolinate + NAD+ + H2O <=> (2S,4S)-4-Hydroxy-2,3,4,5-tetrahydrodipicolinate + NADH + H+ (R04198, EC 1.17.1.8). Catalysed by 4-hydroxy-tetrahydrodipicolinate reductase: dapB (CTEST_07950). Alternatively: 2,3,4,5-Tetrahydrodipicolinate + NADP+ + H2O <=> (2S,4S)-4-Hydroxy-2,3,4,5-tetrahydrodipicolinate + NADPH + H+ (R04199, EC 1.17.1.8). Catalysed by 4-hydroxy-tetrahydrodipicolinate reductase: dapB.
Step 5: 2,3,4,5-Tetrahydrodipicolinate <=> N-Succinyl-2-L-amino-6-oxoheptanedioate. Succinyl-CoA + 2,3,4,5-Tetrahydrodipicolinate + H2O <=> CoA + N-Succinyl-2-L-amino-6-oxoheptanedioate (R04365, EC 2.3.1.117). Catalysed by 2,3,4,5-tetrahydropyridine-2,6-dicarboxylate N-succinyltransferase: dapD (CTEST_04850), CTEST_04860.
Step 6: N-Succinyl-2-L-amino-6-oxoheptanedioate <=> N-Succinyl-LL-2,6-diaminoheptanedioate. N-Succinyl-LL-2,6-diaminoheptanedioate + 2-Oxoglutarate <=> N-Succinyl-2-L-amino-6-oxoheptanedioate + L-Glutamate (R04475, EC 2.6.1.17). Catalysed by acetylornithine/N-succinyldiaminopimelate aminotransferase: argD (CTEST_06150); N-succinyldiaminopimelate aminotransferase: dapC (CTEST_03470).
Step 7: N-Succinyl-LL-2,6-diaminoheptanedioate <=> LL-2,6-Diaminoheptanedioate. N-Succinyl-LL-2,6-diaminoheptanedioate + H2O <=> Succinate + LL-2,6-Diaminoheptanedioate (R02734, EC 3.5.1.18). Catalysed by succinyl-diaminopimelate desuccinylase: dapE (CTEST_04865).
Step 8: LL-2,6-Diaminoheptanedioate <=> meso-2,6-Diaminoheptanedioate (R02735, EC 5.1.1.7). Catalysed by diaminopimelate epimerase: dapF (CTEST_07810).
Step 9: meso-2,6-Diaminoheptanedioate <=> L-Lysine. meso-2,6-Diaminoheptanedioate <=> L-Lysine + CO2 (R00451, EC 4.1.1.20). Catalysed by diaminopimelate decarboxylase: lysA (CTEST_05195).

## Gluconeogenesis, oxaloacetate => fructose-6P (module M00003, complete in this genome)
Step 1: Oxaloacetate <=> Phosphoenolpyruvate. GTP + Oxaloacetate <=> GDP + Phosphoenolpyruvate + CO2 (R00431, EC 4.1.1.32). Catalysed by phosphoenolpyruvate carboxykinase (GTP): pckG (CTEST_12305). Alternatively: ITP + Oxaloacetate <=> IDP + Phosphoenolpyruvate + CO2 (R00726, EC 4.1.1.32). Catalysed by phosphoenolpyruvate carboxykinase (GTP): pckG.
Step 2: Phosphoenolpyruvate <=> 2-Phospho-D-glycerate. Reaction R00658 (eno), as in step 9 of module M00001.
Step 3: 2-Phospho-D-glycerate <=> 3-Phospho-D-glycerate. Reaction R01518 (gpmA), as in step 8 of module M00001.
Step 4: 3-Phospho-D-glycerate <=> 3-Phospho-D-glyceroyl phosphate. Reaction R01512 (pgk), as in step 7 of module M00001.
Step 5: 3-Phospho-D-glyceroyl phosphate <=> D-Glyceraldehyde 3-phosphate. Reaction R01061 (gapB, gap), as in step 6 of module M00001.
Step 6: D-Glyceraldehyde 3-phosphate <=> Glycerone phosphate. Reaction R01015 (tpiA), as in step 5 of module M00001.
Step 7: Glycerone phosphate + D-Glyceraldehyde 3-phosphate <=> D-Fructose 1,6-bisphosphate. Reaction R01068 (fba), as in step 4 of module M00001.
Step 8: D-Fructose 1,6-bisphosphate <=> D-Fructose 6-phosphate. D-Fructose 1,6-bisphosphate + H2O <=> D-Fructose 6-phosphate + Orthophosphate (R00762, EC 3.1.3.11). Catalysed by fructose-1,6-bisphosphatase II: glpX (CTEST_04425).

## Methionine biosynthesis, aspartate => homoserine => methionine (module M00017, complete in this genome)
Step 1: L-Aspartate <=> 4-Phospho-L-aspartate. Reaction R00480 (lysC), as in step 1 of module M00016.
Step 2: 4-Phospho-L-aspartate <=> L-Aspartate 4-semialdehyde. Reaction R02291 (asd), as in step 2 of module M00016.
Step 3: L-Aspartate 4-semialdehyde <=> L-Homoserine. L-Homoserine + NAD+ <=> L-Aspartate 4-semialdehyde + NADH + H+ (R01773, EC 1.1.1.3). Catalysed by homoserine dehydrogenase: hom (CTEST_05200). Alternatively: L-Homoserine + NADP+ <=> L-Aspartate 4-semialdehyde + NADPH + H+ (R01775, EC 1.1.1.3). Catalysed by homoserine dehydrogenase: hom.
Step 4: L-Homoserine <=> O-Succinyl-L-homoserine. Succinyl-CoA + L-Homoserine <=> CoA + O-Succinyl-L-homoserine (R01777, EC 2.3.1.46). Catalysed by homoserine O-acetyltransferase/O-succinyltransferase: metX (CTEST_02645).
Step 5: O-Succinyl-L-homoserine <=> L-Cystathionine. O-Succinyl-L-homoserine + L-Cysteine <=> L-Cystathionine + Succinate (R03260, EC 2.5.1.48). Catalysed by cystathionine gamma-synthase: metB (CTEST_10395).
Step 6: From the product of step 3: L-Homoserine <=> O-Phospho-L-homoserine. ATP + L-Homoserine <=> ADP + O-Phospho-L-homoserine (R01771, EC 2.7.1.39). Catalysed by homoserine kinase: thrB (CTEST_05205).
Step 7: O-Phospho-L-homoserine <=> L-Cystathionine. Reaction R13363. No gene is listed for this step.
Step 8: L-Cystathionine <=> L-Homocysteine. L-Cystathionine + H2O <=> L-Homocysteine + Ammonia + Pyruvate (R01286, EC 4.4.1.13). Catalysed by cysteine-S-conjugate beta-lyase: aecD (CTEST_09645).
Step 9: L-Homocysteine <=> L-Methionine. 5-Methyltetrahydropteroyltri-L-glutamate + L-Homocysteine <=> Tetrahydropteroyltri-L-glutamate + L-Methionine (R04405, EC 2.1.1.14). Catalysed by 5-methyltetrahydropteroyltriglutamate--homocysteine methyltransferase: metE (CTEST_00160).

## C5 isoprenoid biosynthesis, non-mevalonate pathway (module M00096, complete in this genome)
Step 1: D-Glyceraldehyde 3-phosphate + Pyruvate <=> 1-Deoxy-D-xylulose 5-phosphate. Pyruvate + D-Glyceraldehyde 3-phosphate <=> 1-Deoxy-D-xylulose 5-phosphate + CO2 (R05636, EC 2.2.1.7). Catalysed by 1-deoxy-D-xylulose-5-phosphate synthase: dxs (CTEST_07600).
Step 2: 1-Deoxy-D-xylulose 5-phosphate <=> 2-C-Methyl-D-erythritol 4-phosphate. 2-C-Methyl-D-erythritol 4-phosphate + NADP+ <=> 1-Deoxy-D-xylulose 5-phosphate + NADPH + H+ (R05688, EC 1.1.1.267). Catalysed by 1-deoxy-D-xylulose-5-phosphate reductoisomerase: dxr (CTEST_08215).
Step 3: 2-C-Methyl-D-erythritol 4-phosphate <=> 4-(Cytidine 5'-diphospho)-2-C-methyl-D-erythritol. 2-C-Methyl-D-erythritol 4-phosphate + CTP <=> 4-(Cytidine 5'-diphospho)-2-C-methyl-D-erythritol + Diphosphate (R05633, EC 2.7.7.60). Catalysed by 2-C-methyl-D-erythritol 4-phosphate cytidylyltransferase: ispD (CTEST_11525).
Step 4: 4-(Cytidine 5'-diphospho)-2-C-methyl-D-erythritol <=> 2-Phospho-4-(cytidine 5'-diphospho)-2-C-methyl-D-erythritol. 4-(Cytidine 5'-diphospho)-2-C-methyl-D-erythritol + ATP <=> 2-Phospho-4-(cytidine 5'-diphospho)-2-C-methyl-D-erythritol + ADP (R05634, EC 2.7.1.148). Catalysed by 4-diphosphocytidyl-2-C-methyl-D-erythritol kinase: ispE (CTEST_03905).
Step 5: 2-Phospho-4-(cytidine 5'-diphospho)-2-C-methyl-D-erythritol <=> 2-C-Methyl-D-erythritol 2,4-cyclodiphosphate. 2-Phospho-4-(cytidine 5'-diphospho)-2-C-methyl-D-erythritol <=> 2-C-Methyl-D-erythritol 2,4-cyclodiphosphate + CMP (R05637, EC 4.6.1.12). Catalysed by 2-C-methyl-D-erythritol 2,4-cyclodiphosphate synthase: ispF (CTEST_11520).
Step 6: 2-C-Methyl-D-erythritol 2,4-cyclodiphosphate <=> 1-Hydroxy-2-methyl-2-butenyl 4-diphosphate. 2-C-Methyl-D-erythritol 2,4-cyclodiphosphate + 2 Reduced ferredoxin <=> 1-Hydroxy-2-methyl-2-butenyl 4-diphosphate + H2O + 2 Oxidized ferredoxin (R08689, EC 1.17.7.1). Catalysed by (E)-4-hydroxy-3-methylbut-2-enyl-diphosphate synthase: ispG (CTEST_08205). Alternatively: 1-Hydroxy-2-methyl-2-butenyl 4-diphosphate + H2O + Oxidized flavodoxin <=> 2-C-Methyl-D-erythritol 2,4-cyclodiphosphate + Reduced flavodoxin (R10859, EC 1.17.7.3). Catalysed by (E)-4-hydroxy-3-methylbut-2-enyl-diphosphate synthase: ispG.
Step 7: 1-Hydroxy-2-methyl-2-butenyl 4-diphosphate <=> Isopentenyl diphosphate. 1-Hydroxy-2-methyl-2-butenyl 4-diphosphate + 2 Reduced ferredoxin + 2 H+ <=> Isopentenyl diphosphate + 2 Oxidized ferredoxin + H2O (R05884, EC 1.17.7.4). Catalysed by 4-hydroxy-3-methylbut-2-en-1-yl diphosphate reductase: ispH (CTEST_04445).
Step 8: Isopentenyl diphosphate <=> Dimethylallyl diphosphate (R01123, EC 5.3.3.2). Catalysed by isopentenyl-diphosphate Delta-isomerase: idi (CTEST_09620).

## Heme biosynthesis, bacteria, glutamyl-tRNA => coproporphyrin III => heme (module M00926, complete in this genome)
Step 1: L-Glutamyl-tRNA(Glu) <=> (S)-4-Amino-5-oxopentanoate. L-Glutamyl-tRNA(Glu) + NADPH + H+ <=> (S)-4-Amino-5-oxopentanoate + tRNA(Glu) + NADP+ (R04109, EC 1.2.1.70). Catalysed by glutamyl-tRNA reductase: hemA (CTEST_01640).
Step 2: (S)-4-Amino-5-oxopentanoate <=> 5-Aminolevulinate. 5-Aminolevulinate <=> (S)-4-Amino-5-oxopentanoate (R02272, EC 5.4.3.8). Catalysed by glutamate-1-semialdehyde 2,1-aminomutase: hemL (CTEST_01700).
Step 3: 5-Aminolevulinate <=> Porphobilinogen. 2 5-Aminolevulinate <=> Porphobilinogen + 2 H2O (R00036, EC 4.2.1.24). Catalysed by porphobilinogen synthase: hemB (CTEST_01660).
Step 4: Porphobilinogen <=> Hydroxymethylbilane. 4 Porphobilinogen + H2O <=> Hydroxymethylbilane + 4 Ammonia (R00084, EC 2.5.1.61). Catalysed by hydroxymethylbilane synthase: hemC (CTEST_01645).
Step 5: Hydroxymethylbilane <=> Uroporphyrinogen III. Hydroxymethylbilane <=> Uroporphyrinogen III + H2O (R03165, EC 4.2.1.75). Catalysed by uroporphyrinogen III methyltransferase / synthase: CTEST_01655.
Step 6: Uroporphyrinogen III <=> Coproporphyrinogen III. Uroporphyrinogen III <=> Coproporphyrinogen III + 4 CO2 (R03197, EC 4.1.1.37). Catalysed by uroporphyrinogen decarboxylase: hemE (CTEST_01680).
Step 7: Coproporphyrinogen III <=> Coproporphyrin III. Coproporphyrinogen III + 3 Oxygen <=> Coproporphyrin III + 3 Hydrogen peroxide (R04178, EC 1.3.3.15). Catalysed by protoporphyrinogen/coproporphyrinogen III oxidase: CTEST_01685.
Step 8: Coproporphyrin III <=> Fe-coproporphyrin III. Fe-coproporphyrin III + 2 H+ <=> Coproporphyrin III + Fe2+ (R11329, EC 4.99.1.9). Catalysed by protoporphyrin/coproporphyrin ferrochelatase: hemH (CTEST_06915).
Step 9: Fe-coproporphyrin III <=> Heme. Fe-coproporphyrin III + 2 Hydrogen peroxide <=> Heme + 2 CO2 + 4 H2O (R11522, EC 1.3.98.5). Catalysed by hydrogen peroxide-dependent heme synthase: CTEST_07585.

## Deoxyribonucleotide biosynthesis, ADP/GDP/CDP/UDP => dATP/dGTP/dCTP/dUTP (module M00053, complete in this genome)
Step 1: ADP <=> dADP. dADP + Thioredoxin disulfide + H2O <=> Thioredoxin + ADP (R02017, EC 1.17.4.1). Catalysed by ribonucleoside-diphosphate reductase alpha chain: nrdE1 (CTEST_10825); ribonucleoside-diphosphate reductase beta chain: nrdF2 (CTEST_10815).
Step 2: dADP <=> dATP. ATP + dADP <=> ADP + dATP (R01137, EC 2.7.4.6). Catalysed by nucleoside-diphosphate kinase: ndk (CTEST_09910).
Step 3: New starting compound: GDP <=> dGDP. dGDP + Thioredoxin disulfide + H2O <=> GDP + Thioredoxin (R02019, EC 1.17.4.1). Catalysed by ribonucleoside-diphosphate reductase alpha chain: nrdE1; ribonucleoside-diphosphate reductase beta chain: nrdF2.
Step 4: dGDP <=> dGTP. ATP + dGDP <=> ADP + dGTP (R01857, EC 2.7.4.6). Catalysed by nucleoside-diphosphate kinase: ndk.
Step 5: New starting compound: CDP <=> dCDP. dCDP + Thioredoxin disulfide + H2O <=> Thioredoxin + CDP (R02024, EC 1.17.4.1). Catalysed by ribonucleoside-diphosphate reductase alpha chain: nrdE1; ribonucleoside-diphosphate reductase beta chain: nrdF2.
Step 6: dCDP <=> dCTP. ATP + dCDP <=> ADP + dCTP (R02326, EC 2.7.4.6). Catalysed by nucleoside-diphosphate kinase: ndk.
Step 7: New starting compound: UDP <=> dUDP. dUDP + Thioredoxin disulfide + H2O <=> Thioredoxin + UDP (R02018, EC 1.17.4.1). Catalysed by ribonucleoside-diphosphate reductase alpha chain: nrdE1; ribonucleoside-diphosphate reductase beta chain: nrdF2.
Step 8: dUDP <=> dUTP. ATP + dUDP <=> ADP + dUTP (R02331, EC 2.7.4.6). Catalysed by nucleoside-diphosphate kinase: ndk.

## Methylcitrate cycle (module M00982, complete in this genome)
Step 1: Oxaloacetate + Propanoyl-CoA <=> 2-Methylcitrate. 2-Methylcitrate + CoA <=> Propanoyl-CoA + Oxaloacetate + H2O (R00931, EC 2.3.3.5). Catalysed by 2-methylcitrate synthase: prpC2.
Step 2: 2-Methylcitrate <=> 2-Methyl-trans-aconitate. Reaction R11263. No gene is listed for this step.
Step 3: 2-Methyl-trans-aconitate <=> (Z)-But-2-ene-1,2,3-tricarboxylate. Reaction R11264. No gene is listed for this step.
* Alternative to steps 2-3: 2-Methylcitrate <=> (Z)-But-2-ene-1,2,3-tricarboxylate. 2-Methylcitrate <=> (Z)-But-2-ene-1,2,3-tricarboxylate + H2O (R04424, EC 4.2.1.79). Catalysed by 2-methylcitrate dehydratase: prpD2 (CTEST_02775).
Step 4: (Z)-But-2-ene-1,2,3-tricarboxylate <=> (2S,3R)-3-Hydroxybutane-1,2,3-tricarboxylate. (2S,3R)-3-Hydroxybutane-1,2,3-tricarboxylate <=> (Z)-But-2-ene-1,2,3-tricarboxylate + H2O (R04425, EC 4.2.1.99). Catalysed by aconitate hydratase A / 2-methylisocitrate dehydratase: acn, CTEST_13030.
Step 5: (2S,3R)-3-Hydroxybutane-1,2,3-tricarboxylate <=> Succinate. (2S,3R)-3-Hydroxybutane-1,2,3-tricarboxylate <=> Pyruvate + Succinate (R00409, EC 4.1.3.30). Catalysed by isocitrate/methylisocitrate lyase: aceA (CTEST_04035); methylisocitrate lyase: prpB2 (CTEST_02780).
Step 6: Succinate <=> Fumarate. Reaction R02164 (sdhA, CTEST_01465, CTEST_01455), as in step 8 of module M00009.
Step 7: Fumarate <=> (S)-Malate. Reaction R01082 (fumC), as in step 9 of module M00009.
Step 8: (S)-Malate <=> Oxaloacetate. Reaction R00342 (mdh), as in step 10 of module M00009. Alternatively: Reaction R00361 (mqo), as in step 10 of module M00009.

## Shikimate pathway, phosphoenolpyruvate + erythrose-4P => chorismate (module M00022, complete in this genome)
Step 1: Phosphoenolpyruvate + D-Erythrose 4-phosphate <=> 2-Dehydro-3-deoxy-D-arabino-heptonate 7-phosphate. Phosphoenolpyruvate + D-Erythrose 4-phosphate + H2O <=> 2-Dehydro-3-deoxy-D-arabino-heptonate 7-phosphate + Orthophosphate (R01826, EC 2.5.1.54). Catalysed by 3-deoxy-7-phosphoheptulonate synthase: CTEST_04340, CTEST_09015.
Step 2: 2-Dehydro-3-deoxy-D-arabino-heptonate 7-phosphate <=> 3-Dehydroquinate. 2-Dehydro-3-deoxy-D-arabino-heptonate 7-phosphate <=> 3-Dehydroquinate + Orthophosphate (R03083, EC 4.2.3.4). Catalysed by 3-dehydroquinate synthase: aroB (CTEST_07285).
Step 3: 3-Dehydroquinate <=> 3-Dehydroshikimate. 3-Dehydroquinate <=> 3-Dehydroshikimate + H2O (R03084, EC 4.2.1.10). Catalysed by 3-dehydroquinate dehydratase II: aroQ2 (CTEST_07280).
Step 4: 3-Dehydroshikimate <=> Shikimate. Shikimate + NADP+ <=> 3-Dehydroshikimate + NADPH + H+ (R02413, EC 1.1.1.25). Catalysed by shikimate dehydrogenase: CTEST_04975.
Step 5: Shikimate <=> Shikimate 3-phosphate. ATP + Shikimate <=> ADP + Shikimate 3-phosphate (R02412, EC 2.7.1.71). Catalysed by shikimate kinase: aroK (CTEST_07290).
Step 6: Shikimate 3-phosphate <=> 5-O-(1-Carboxyvinyl)-3-phosphoshikimate. Phosphoenolpyruvate + Shikimate 3-phosphate <=> Orthophosphate + 5-O-(1-Carboxyvinyl)-3-phosphoshikimate (R03460, EC 2.5.1.19). Catalysed by 3-phosphoshikimate 1-carboxyvinyltransferase: aroA (CTEST_03205).
Step 7: 5-O-(1-Carboxyvinyl)-3-phosphoshikimate <=> Chorismate. 5-O-(1-Carboxyvinyl)-3-phosphoshikimate <=> Chorismate + Orthophosphate (R01714, EC 4.2.3.5). Catalysed by chorismate synthase: aroC (CTEST_07295).

## Pyrimidine deoxyribonucleotide biosynthesis, UDP => dTTP (module M00938, complete in this genome)
Step 1: UDP <=> dUDP. Reaction R02018 (nrdE1, nrdF2), as in step 7 of module M00053.
Step 2: dUDP <=> dUTP. Reaction R02331 (ndk), as in step 8 of module M00053.
Step 3: dUTP <=> dUMP. dUTP + H2O <=> dUMP + Diphosphate (R02100, EC 3.6.1.23). Catalysed by dUTP diphosphatase: dut (CTEST_07615).
Step 4: dUMP <=> dTMP. dUMP + 5,10-Methylenetetrahydrofolate <=> Dihydrofolate + dTMP (R02101, EC 2.1.1.45). Catalysed by thymidylate synthase: thyA (CTEST_03610). Alternatively: 5,10-Methylenetetrahydrofolate + dUMP + NADPH + H+ <=> Tetrahydrofolate + dTMP + NADP+ (R06613, EC 2.1.1.148). Catalysed by thymidylate synthase (FAD): thyX (CTEST_07945).
Step 5: dTMP <=> dTDP. ATP + dTMP <=> ADP + dTDP (R02094, EC 2.7.4.9). Catalysed by dTMP kinase: CTEST_03135.
Step 6: dTDP <=> dTTP. ATP + dTDP <=> ADP + dTTP (R02093, EC 2.7.4.6). Catalysed by nucleoside-diphosphate kinase: ndk.

## UDP-MurNAc biosynthesis, Fru-6P => UDP-MurNAc (module M00995, complete in this genome)
Step 1: D-Fructose 6-phosphate <=> D-Glucosamine 6-phosphate. L-Glutamine + D-Fructose 6-phosphate <=> L-Glutamate + D-Glucosamine 6-phosphate (R00768, EC 2.6.1.16). Catalysed by glutamine---fructose-6-phosphate transaminase (isomerizing): glmS (CTEST_02390).
Step 2: D-Glucosamine 6-phosphate <=> alpha-D-Glucosamine 1-phosphate. alpha-D-Glucosamine 1-phosphate <=> D-Glucosamine 6-phosphate (R02060, EC 5.4.2.10). Catalysed by phosphoglucosamine mutase: glmM (CTEST_02365).
Step 3: alpha-D-Glucosamine 1-phosphate <=> N-Acetyl-alpha-D-glucosamine 1-phosphate. Acetyl-CoA + alpha-D-Glucosamine 1-phosphate <=> CoA + N-Acetyl-alpha-D-glucosamine 1-phosphate (R05332, EC 2.3.1.157). Catalysed by bifunctional UDP-N-acetylglucosamine pyrophosphorylase / glucosamine-1-phosphate N-acetyltransferase: glmU (CTEST_04170).
Step 4: N-Acetyl-alpha-D-glucosamine 1-phosphate <=> UDP-N-acetyl-alpha-D-glucosamine. UTP + N-Acetyl-alpha-D-glucosamine 1-phosphate <=> Diphosphate + UDP-N-acetyl-alpha-D-glucosamine (R00416, EC 2.7.7.23). Catalysed by bifunctional UDP-N-acetylglucosamine pyrophosphorylase / glucosamine-1-phosphate N-acetyltransferase: glmU.
Step 5: UDP-N-acetyl-alpha-D-glucosamine <=> UDP-N-acetyl-3-(1-carboxyvinyl)-D-glucosamine. Phosphoenolpyruvate + UDP-N-acetyl-alpha-D-glucosamine <=> UDP-N-acetyl-3-(1-carboxyvinyl)-D-glucosamine + Orthophosphate (R00660, EC 2.5.1.7). Catalysed by UDP-N-acetylglucosamine 1-carboxyvinyltransferase: murA (CTEST_11050).
Step 6: UDP-N-acetyl-3-(1-carboxyvinyl)-D-glucosamine <=> UDP-N-acetylmuramate. UDP-N-acetylmuramate + NAD+ <=> UDP-N-acetyl-3-(1-carboxyvinyl)-D-glucosamine + NADH + H+ (R03191, EC 1.3.1.98). Catalysed by UDP-N-acetylmuramate dehydrogenase: murB2 (CTEST_01510). Alternatively: UDP-N-acetylmuramate + NADP+ <=> UDP-N-acetyl-3-(1-carboxyvinyl)-D-glucosamine + NADPH + H+ (R03192, EC 1.3.1.98). Catalysed by UDP-N-acetylmuramate dehydrogenase: murB2.

## Tryptophan biosynthesis, chorismate => tryptophan (module M00023, complete in this genome)
Step 1: Chorismate <=> Anthranilate. Chorismate + Ammonia <=> Anthranilate + Pyruvate + H2O (R00985, EC 4.1.3.27). Catalysed by anthranilate synthase component I: trpE (CTEST_12960); anthranilate synthase component II: trpG (CTEST_12965). Alternatively: Chorismate + L-Glutamine <=> Anthranilate + Pyruvate + L-Glutamate (R00986, EC 4.1.3.27). Catalysed by anthranilate synthase component I: trpE; anthranilate synthase component II: trpG.
Step 2: Anthranilate <=> N-(5-Phospho-D-ribosyl)anthranilate. N-(5-Phospho-D-ribosyl)anthranilate + Diphosphate <=> Anthranilate + 5-Phospho-alpha-D-ribose 1-diphosphate (R01073, EC 2.4.2.18). Catalysed by anthranilate phosphoribosyltransferase: trpD (CTEST_12970).
Step 3: N-(5-Phospho-D-ribosyl)anthranilate <=> 1-(2-Carboxyphenylamino)-1-deoxy-D-ribulose 5-phosphate (R03509, EC 5.3.1.24). Catalysed by indole-3-glycerol phosphate synthase / phosphoribosylanthranilate isomerase: CTEST_12975; phosphoribosyl isomerase A: hisA.
Step 4: 1-(2-Carboxyphenylamino)-1-deoxy-D-ribulose 5-phosphate <=> Indoleglycerol phosphate. 1-(2-Carboxyphenylamino)-1-deoxy-D-ribulose 5-phosphate <=> Indoleglycerol phosphate + CO2 + H2O (R03508, EC 4.1.1.48). Catalysed by indole-3-glycerol phosphate synthase: CTEST_08660; indole-3-glycerol phosphate synthase / phosphoribosylanthranilate isomerase: CTEST_12975.
Step 5: Indoleglycerol phosphate <=> L-Tryptophan. L-Serine + Indoleglycerol phosphate <=> L-Tryptophan + D-Glyceraldehyde 3-phosphate + H2O (R02722, EC 4.2.1.20). Catalysed by tryptophan synthase alpha chain: trpA (CTEST_12985); tryptophan synthase beta chain: trpB2 (CTEST_11340), trpB (CTEST_12980).

## Glyoxylate cycle (module M00012, complete in this genome)
Step 1: Acetyl-CoA + Oxaloacetate <=> Citrate. Reaction R00351 (gltA, prpC2), as in step 1 of module M00009.
Step 2: Citrate <=> cis-Aconitate. Reaction R01325 (acn, CTEST_13030), as in step 2 of module M00009.
Step 3: cis-Aconitate <=> Isocitrate. Reaction R01900 (acn, CTEST_13030), as in step 2 of module M00009.
Step 4: Isocitrate <=> Glyoxylate. Isocitrate <=> Succinate + Glyoxylate (R00479, EC 4.1.3.1). Catalysed by isocitrate/methylisocitrate lyase: aceA.
Step 5: Acetyl-CoA + Glyoxylate <=> (S)-Malate. (S)-Malate + CoA <=> Acetyl-CoA + H2O + Glyoxylate (R00472, EC 2.3.3.9). Catalysed by malate synthase: glcB (CTEST_04030).
Step 6: (S)-Malate <=> Oxaloacetate. Reaction R00342 (mdh), as in step 10 of module M00009.

## Mycolic acid biosynthesis, meromycolic acid + alpha-carboxyacyl-CoA + trehalose => TMM => TDM/mAGP/GMM (module M00887, complete in this genome)
Step 1: Very-long-chain acyl-CoA <=> Very-long-chain alpha-carboxyacyl-CoA. ATP + Very-long-chain acyl-CoA + HCO3- <=> ADP + Orthophosphate + Very-long-chain alpha-carboxyacyl-CoA (R13256, EC 6.4.1.-). Catalysed by acetyl-CoA/propionyl-CoA/long-chain acyl-CoA carboxylase, biotin carboxylase, biotin carboxyl carrier protein: CTEST_02500, CTEST_02810; long-chain acyl-CoA carboxylase carboxyl transferase subunit: CTEST_12355; propionyl-CoA/long-chain acyl-CoA carboxylase carboxyl transferase subunit: CTEST_02845, CTEST_02850; acyl-CoA carboxylase epsilon subunit: CTEST_02840.
Step 2: New starting compound: Meromycolic acid <=> Meromycoloyl-[acp Pks13]. ATP + Meromycolic acid + Acyl-carrier protein <=> AMP + Diphosphate + Meromycoloyl-[acp Pks13] (R13274, EC 6.2.1.-). Catalysed by fatty acyl-AMP ligase FadD32: CTEST_12365.
Step 3: Meromycoloyl-[acp Pks13] + Very-long-chain alpha-carboxyacyl-CoA + alpha,alpha-Trehalose <=> Trehalose mycolic-beta-ketoester. Meromycoloyl-[acp] + Very-long-chain alpha-carboxyacyl-CoA + alpha,alpha-Trehalose <=> Trehalose mycolic-beta-ketoester + CoA + CO2 + Acyl-carrier protein (R13275). Catalysed by polyketide synthase 13: pks13 (CTEST_12360).
Step 4: Trehalose mycolic-beta-ketoester <=> Trehalose monomycolate. Trehalose monomycolate + NADP+ <=> Trehalose mycolic-beta-ketoester + NADPH + H+ (R13276). Catalysed by mycolic acid reductase: cmrA (CTEST_10465).
Step 5: Trehalose monomycolate <=> Trehalose dimycolate. 2 Trehalose monomycolate <=> alpha,alpha-Trehalose + Trehalose dimycolate (R13277, EC 2.3.1.122). Catalysed by diacylglycerol O-acyltransferase / trehalose O-mycolyltransferase / mycolyltransferase Ag85: CTEST_12385.
Step 6: From the product of step 4: Trehalose monomycolate <=> mAGP. Trehalose monomycolate + AGP <=> alpha,alpha-Trehalose + mAGP (R13278, EC 2.3.1.-). Catalysed by diacylglycerol O-acyltransferase / trehalose O-mycolyltransferase / mycolyltransferase Ag85: CTEST_12385.
Step 7: From the product of step 4: Trehalose monomycolate + D-Glucose <=> Glucose monomycolate. Trehalose monomycolate + D-Glucose <=> alpha,alpha-Trehalose + Glucose monomycolate (R13280, EC 2.3.1.-). Catalysed by diacylglycerol O-acyltransferase / trehalose O-mycolyltransferase / mycolyltransferase Ag85: CTEST_12385.

## Ornithine biosynthesis, glutamate => ornithine (module M00028, complete in this genome)
Step 1: L-Glutamate <=> N-Acetyl-L-glutamate. Acetyl-CoA + L-Glutamate <=> CoA + N-Acetyl-L-glutamate (R00259, EC 2.3.1.1). Catalysed by glutamate N-acetyltransferase / amino-acid N-acetyltransferase: argJ (CTEST_06140); N-acetylglutamate synthase: CTEST_11855.
Step 2: N-Acetyl-L-glutamate <=> N-Acetyl-L-glutamate 5-phosphate. ATP + N-Acetyl-L-glutamate <=> ADP + N-Acetyl-L-glutamate 5-phosphate (R02649, EC 2.7.2.8). Catalysed by acetylglutamate kinase: argB (CTEST_06145).
Step 3: N-Acetyl-L-glutamate 5-phosphate <=> N-Acetyl-L-glutamate 5-semialdehyde. N-Acetyl-L-glutamate 5-semialdehyde + Orthophosphate + NADP+ <=> N-Acetyl-L-glutamate 5-phosphate + NADPH + H+ (R03443, EC 1.2.1.38). Catalysed by N-acetyl-gamma-glutamyl-phosphate reductase: argC (CTEST_06135).
Step 4: N-Acetyl-L-glutamate 5-semialdehyde <=> N-Acetylornithine. N-Acetylornithine + 2-Oxoglutarate <=> N-Acetyl-L-glutamate 5-semialdehyde + L-Glutamate (R02283, EC 2.6.1.11). Catalysed by acetylornithine/N-succinyldiaminopimelate aminotransferase: argD.
Step 5: N-Acetylornithine <=> L-Ornithine. N-Acetylornithine + L-Glutamate <=> L-Ornithine + N-Acetyl-L-glutamate (R02282, EC 2.3.1.35). Catalysed by glutamate N-acetyltransferase / amino-acid N-acetyltransferase: argJ.

## Guanine ribonucleotide biosynthesis, IMP => GDP,GTP (module M00050, complete in this genome)
Step 1: IMP <=> Xanthosine 5'-phosphate. IMP + NAD+ + H2O <=> Xanthosine 5'-phosphate + NADH + H+ (R01130, EC 1.1.1.205). Catalysed by IMP dehydrogenase: guaB (CTEST_02475), CTEST_02480.
Step 2: Xanthosine 5'-phosphate <=> GMP. ATP + Xanthosine 5'-phosphate + Ammonia <=> AMP + Diphosphate + GMP (R01230, EC 6.3.5.2). Catalysed by GMP synthase (glutamine-hydrolysing): guaA (CTEST_02485), CTEST_06940, CTEST_06975. Alternatively: ATP + Xanthosine 5'-phosphate + L-Glutamine + H2O <=> AMP + Diphosphate + GMP + L-Glutamate (R01231, EC 6.3.5.2). Catalysed by GMP synthase (glutamine-hydrolysing): guaA, CTEST_06940, CTEST_06975.
Step 3: GMP <=> GDP. ATP + GMP <=> ADP + GDP (R00332, EC 2.7.4.8). Catalysed by guanylate kinase: gmk (CTEST_07200).
Step 4: GDP <=> GTP. ATP + GDP <=> ADP + GTP (R00330, EC 2.7.4.6). Catalysed by nucleoside-diphosphate kinase: ndk.

## Pyrimidine ribonucleotide biosynthesis, UMP => UDP/UTP,CDP/CTP (module M00052, complete in this genome)
Step 1: UMP <=> UDP. ATP + UMP <=> ADP + UDP (R00158, EC 2.7.4.22). Catalysed by uridylate kinase: pyrH (CTEST_08255).
Step 2: UDP <=> UTP. ATP + UDP <=> ADP + UTP (R00156, EC 2.7.4.6). Catalysed by nucleoside-diphosphate kinase: ndk.
Step 3: UTP <=> CTP. ATP + UTP + Ammonia <=> ADP + Orthophosphate + CTP (R00571, EC 6.3.4.2). Catalysed by CTP synthase: pyrG (CTEST_06240). Alternatively: ATP + UTP + L-Glutamine + H2O <=> ADP + Orthophosphate + CTP + L-Glutamate (R00573, EC 6.3.4.2). Catalysed by CTP synthase: pyrG.
Step 4: CTP <=> CDP. ATP + CDP <=> ADP + CTP (R00570, EC 2.7.4.6). Catalysed by nucleoside-diphosphate kinase: ndk.

## Pantothenate biosynthesis, valine/L-aspartate => pantothenate (module M00119, complete in this genome)
Step 1: L-Valine <=> 3-Methyl-2-oxobutanoic acid. Reaction R01214 (ilvE), as in step 5 of module M00019.
Step 2: 3-Methyl-2-oxobutanoic acid <=> 2-Dehydropantoate. 5,10-Methylenetetrahydrofolate + 3-Methyl-2-oxobutanoic acid + H2O <=> Tetrahydrofolate + 2-Dehydropantoate (R01226, EC 2.1.2.11). Catalysed by 3-methyl-2-oxobutanoate hydroxymethyltransferase: panB (CTEST_00585).
Step 3: 2-Dehydropantoate <=> (R)-Pantoate. (R)-Pantoate + NADP+ <=> 2-Dehydropantoate + NADPH + H+ (R02472, EC 1.1.1.169). Catalysed by 2-dehydropantoate 2-reductase: CTEST_04690.
Step 4: New starting compound: L-Aspartate <=> beta-Alanine. L-Aspartate <=> beta-Alanine + CO2 (R00489, EC 4.1.1.11). Catalysed by aspartate 1-decarboxylase: CTEST_01980.
Step 5: (R)-Pantoate + beta-Alanine <=> Pantothenate. ATP + (R)-Pantoate + beta-Alanine <=> AMP + Diphosphate + Pantothenate (R02473, EC 6.3.2.1). Catalysed by pantoate--beta-alanine ligase: panC (CTEST_00580), CTEST_11660.

## Coenzyme A biosynthesis, pantothenate => CoA (module M00120, complete in this genome)
Step 1: Pantothenate <=> D-4'-Phosphopantothenate. ATP + Pantothenate <=> ADP + D-4'-Phosphopantothenate (R03018, EC 2.7.1.33). Catalysed by type I pantothenate kinase: coaA (CTEST_04355).
Step 2: D-4'-Phosphopantothenate <=> (R)-4'-Phosphopantothenoyl-L-cysteine. CTP + D-4'-Phosphopantothenate + L-Cysteine <=> CMP + Diphosphate + (R)-4'-Phosphopantothenoyl-L-cysteine (R04231, EC 6.3.2.5). Catalysed by phosphopantothenoylcysteine decarboxylase / phosphopantothenate---cysteine ligase: coaBC (CTEST_07190).
Step 3: (R)-4'-Phosphopantothenoyl-L-cysteine <=> Pantetheine 4'-phosphate. (R)-4'-Phosphopantothenoyl-L-cysteine <=> Pantetheine 4'-phosphate + CO2 (R03269, EC 4.1.1.36). Catalysed by phosphopantothenoylcysteine decarboxylase / phosphopantothenate---cysteine ligase: coaBC.
Step 4: Pantetheine 4'-phosphate <=> Dephospho-CoA. ATP + Pantetheine 4'-phosphate <=> Diphosphate + Dephospho-CoA (R03035, EC 2.7.7.3). Catalysed by pantetheine-phosphate adenylyltransferase: coaD (CTEST_05920).
Step 5: Dephospho-CoA <=> CoA. ATP + Dephospho-CoA <=> ADP + CoA (R00130, EC 2.7.1.24). Catalysed by dephospho-CoA kinase: coaE (CTEST_06015).

## Galactofuranan biosynthesis, decaprenyl phosphate + UDP-GlcNAc (+ dTDP-Rha/UDP-Galf) => GL-5 (module M00888, complete in this genome)
Step 1: Decaprenol phosphate + UDP-N-acetyl-D-glucosamine <=> GlcNAc-pyrophosphoryldecaprenol. UDP-N-acetyl-D-glucosamine + Decaprenol phosphate <=> UMP + GlcNAc-pyrophosphoryldecaprenol (R12075, EC 2.7.8.35). Catalysed by UDP-GlcNAc:undecaprenyl-phosphate/decaprenyl-phosphate GlcNAc-1-phosphate transferase: wecA (CTEST_05325).
Step 2: GlcNAc-pyrophosphoryldecaprenol + dTDP-L-rhamnose <=> Rhamnosyl-N-acetyl-glucosaminyl-decaprenyl diphosphate. dTDP-L-rhamnose + GlcNAc-pyrophosphoryldecaprenol <=> dTDP + Rhamnosyl-N-acetyl-glucosaminyl-decaprenyl diphosphate (R12077, EC 2.4.1.289). Catalysed by N-acetylglucosaminyl-diphospho-decaprenol L-rhamnosyltransferase: wbbL (CTEST_03085).
Step 3: Rhamnosyl-N-acetyl-glucosaminyl-decaprenyl diphosphate + UDP-alpha-D-galactofuranose <=> Glycolipid 3. UDP-alpha-D-galactofuranose + Rhamnosyl-N-acetyl-glucosaminyl-decaprenyl diphosphate <=> UDP + Glycolipid 3 (R12078, EC 2.4.1.287). Catalysed by rhamnopyranosyl-N-acetylglucosaminyl-diphospho-decaprenol beta-1,3/1,4-galactofuranosyltransferase: glfT1 (CTEST_00765).
Step 4: Glycolipid 3 <=> Glycolipid 4. UDP-alpha-D-galactofuranose + Glycolipid 3 <=> UDP + Glycolipid 4 (R12079, EC 2.4.1.287). Catalysed by rhamnopyranosyl-N-acetylglucosaminyl-diphospho-decaprenol beta-1,3/1,4-galactofuranosyltransferase: glfT1.
Step 5: Glycolipid 4 <=> Glycolipid 5. UDP-alpha-D-galactofuranose + Glycolipid 4 <=> UDP + Glycolipid 5 (R12080, EC 2.4.1.288). Catalysed by galactofuranosylgalactofuranosylrhamnosyl-N-acetylglucosaminyl-diphospho-decaprenol beta-1,5/1,6-galactofuranosyltransferase: glfT2 (CTEST_12405).

## Adenine ribonucleotide biosynthesis, IMP => ADP,ATP (module M00049, complete in this genome)
Step 1: IMP <=> N6-(1,2-Dicarboxyethyl)-AMP. GTP + IMP + L-Aspartate <=> GDP + Orthophosphate + N6-(1,2-Dicarboxyethyl)-AMP (R01135, EC 6.3.4.4). Catalysed by adenylosuccinate synthase: purA (CTEST_11935).
